One subsystem of iCce806 (desmondlun/MOST), a genome-scale metabolic model of an organism or community that the file does not name: 14 reactions and 17 genes.

1. homoserine dehydrogenase NADPH, EC 1.1.1.3
   L Homoserine + NADP+ ⇌ H+ + Nicotinamide adenine dinucleotide phosphate reduced  (cytosol)
   Genes: cce_2359

2. homoserine_kinase, EC 2.7.1.39
   ATP + L Homoserine → ADP + H+ + O Phospho L homoserine  (cytosol)
   Genes: cce_0510

3. threonine_synthase, EC 4.2.3.1
   H2O + O Phospho L homoserine → Phosphate + L Threonine  (cytosol)
   Genes: (cce_2446) or (cce_1455)

4. L threonine dehydrogenase w AOBUTDs, EC 1.1.1.103
   NAD+ + L Threonine → L 2 Amino 3 oxobutanoate + H+ + Nicotinamide adenine dinucleotide reduced  (cytosol)
   Genes: cce_0206

5. Threonyl tRNA synthetase, EC 6.1.1.3
   ATP + L Threonine + tRNAThr HOX → AMP + Diphosphate + L Threonyl tRNAThr  (cytosol)
   Genes: (cce_4835) or (cce_1495) or (cce_3947)

6. phosphoglycerate_dehydrogenase, EC 1.1.1.95
   3 Phospho D glycerate + NAD+ ⇌ 3 Phosphohydroxypyruvate + H+ + Nicotinamide adenine dinucleotide reduced  (cytosol)
   Genes: cce_2134

7. phosphoserine_transaminase, EC 2.6.1.52
   3 Phosphohydroxypyruvate + L Glutamate → 2 Oxoglutarate + O Phospho L serine  (cytosol)

8. phosphoserine phosphatase L serine, EC 3.1.3.3
   H2O + O Phospho L serine → Phosphate + L Serine  (cytosol)

9. glycine_hydroxymethyltransferase, EC 2.1.2.1
   L Serine + 5 6 7 8 Tetrahydrofolate ⇌ Glycine + H2O + 5 10 Methylenetetrahydrofolate  (cytosol)
   Genes: cce_3951

10. Glycyl tRNA synthetase, EC 6.1.1.14
   ATP + Glycine + tRNAGly HOX → AMP + Glycyl tRNAGly + Diphosphate  (cytosol)
   Genes: cce_2992 and cce_3990

11. serine glyoxylate aminotransferase, EC 2.6.1.45
   Glyoxylate + L Serine ⇌ Glycine + Hydroxypyruvate  (cytosol)
   Genes: cce_2879

12. Seryl tRNA synthetase, EC 6.1.1.11
   ATP + L Serine + tRNASer HOX → AMP + Diphosphate + L Seryl tRNASer  (cytosol)
   Genes: cce_0927

13. serine pyruvate aminotransferase, EC 2.6.1.51
   Pyruvate + L Serine → L Alanine + Hydroxypyruvate  (cytosol)
   Genes: cce_2871

14. tryptophan synthase indoleglycerol phosphate, EC 4.2.1.20
   C 3 Indolyl glycerol 3 phosphate + L Serine → Glyceraldehyde 3 phosphate + H2O + L Tryptophan  (cytosol)
   Genes: cce_3134 and cce_2130

Genes: cce_3951, cce_2992, cce_3990, cce_2359, cce_0510, cce_2134, cce_0927, cce_2879, cce_2871, cce_0206, cce_2446, cce_1455, cce_4835, cce_1495, cce_3947, cce_3134, cce_2130

Subsystem: Glycine Serine and Threonine Metabolism